One subsystem of Escherichia_albertii_Metacyc (JunGeng/Microbiota-D3), a genome-scale metabolic model of Escherichia albertii: 3 reactions and 2 genes.

reaction | equation | compartment | EC | gene rule | PMID
isopentenyl-diphosphate Delta-isomerase;isopentenyl-diphosphate delta-isomerase;isopentenyl diphosphate isomerase;isopentenyl pyrophosphate isomerase;IPP isomerase | isopentenyl diphosphate <=> dimethylallyl diphosphate | system | 5.3.3.2 | idi [WP_001192776.1] | -
geranyl pyrophosphate synthase;dimethylallyltransferase;geranylpyrophosphate synthase;geranyl diphosphate synthase;dimethylallyltranstransferase | dimethylallyl diphosphate + isopentenyl diphosphate => geranyl diphosphate + diphosphate | system | 2.5.1.1 | WP_044712964.1 | -
farnesyl diphosphate synthase;omega,E,E-farnesyl diphosphate synthase;farnesyl pyrophosphate synthase | isopentenyl diphosphate + geranyl diphosphate => (2E,6E)-farnesyl diphosphate + diphosphate | system | 2.5.1.10 | WP_044712964.1 | -

Genes: idi, WP_044712964.1

Subsystem: all-trans-farnesol biosynthesis